Glycerophospholipid metabolism in Salmonella enterica subsp enterica serovar Typhi str E98 3139 (part 2 of 2)
Subsystem of AGORA2 Salmonella enterica subsp enterica serovar Typhi str E98 3139, a genome-scale metabolic model of Salmonella enterica subsp enterica serovar Typhi str E98 3139, version 2.01. It holds 189 reactions and 25 genes.

98. anteisoheptadecanoyl-CDPdiacylglycerolsn-glycerol-3-phosphate 3-phosphatidyltransferase (PGSAAI17), EC 2.7.8.5
   CDP-1,2-dianteisoheptadecanoylglycerol (14-methyl-hexadecanoyl, anteiso-C17) + Glycerol 3-phosphate -> CMP + H+ + Phosphatidylglycerophosphate (14-methyl-hexadecanoyl, anteiso-C17)  (cytosol)
   Genes: Salmonellentericaenterica_010200002491

99. anteisoheptadecanoyl-Phosphatidylglycerophosphate phosphohydrolase (PGPPAI17), EC 3.1.3.27
   H2O + Phosphatidylglycerophosphate (14-methyl-hexadecanoyl, anteiso-C17) -> Phosphatidylglycerol (14-methyl-hexadecanoyl, anteiso-C17) + phosphate  (cytosol)
   Genes: Salmonellentericaenterica_010200006996 or Salmonellentericaenterica_010200007506

100. anteisoheptadecanoyl-CDPdiacylglycerol-serine O-phosphatidyltransferase (PSSAAI17), EC 2.7.8.8
   CDP-1,2-dianteisoheptadecanoylglycerol (14-methyl-hexadecanoyl, anteiso-C17) + L-serine -> CMP + H+ + Phosphatidylserine (14-methyl-hexadecanoyl, anteiso-C17)  (cytosol)
   Genes: Salmonellentericaenterica_010200008718

101. anteisoheptadecanoyl-phosphatidylserine decarboxylase (PSDAI17), EC 4.1.1.65
   H+ + Phosphatidylserine (14-methyl-hexadecanoyl, anteiso-C17) -> CO2 + Phosphatidylethanolamine (14-methyl-hexadecanoyl, anteiso-C17)  (cytosol)
   Genes: Salmonellentericaenterica_010200025258

102. isotetradecanoyl-glycerol-3-phosphate O-acyltransferase (G3PATI14), EC 2.3.1.15
   Glycerol 3-phosphate + H+ + fa1coa,Iso-C14:0 CoA Isotetradecanoyl-CoA -> 1-isotetradecanoyl-sn-glycerol 3-phosphate (12-methyl-tridecanoyl, iso-C14) + CoA  (cytosol)
   Genes: Salmonellentericaenterica_010200023539 and Salmonellentericaenterica_010200015891

103. isotetradecanoyl-1-acylglycerol-3-phosphate O-acyltransferase (ACOAAGPATI14), EC 2.3.1.51
   1-isotetradecanoyl-sn-glycerol 3-phosphate (12-methyl-tridecanoyl, iso-C14) + fa1coa,Iso-C14:0 CoA Isotetradecanoyl-CoA -> CoA + H+ + 1,2-diisotetradecanoyl-sn-glycerol 3-phosphate (12-methyl-tridecanoyl, iso-C14)  (cytosol)
   Genes: Salmonellentericaenterica_010200016071

104. isotetradecanoyl-phosphatidate cytidylyltransferase (DASYNI14), EC 2.7.7.41
   CTP + H+ + 1,2-diisotetradecanoyl-sn-glycerol 3-phosphate (12-methyl-tridecanoyl, iso-C14) -> CDP-1,2-diisotetradecanoylglycerol (12-methyl-tridecanoyl, iso-C14) + Diphosphate  (cytosol)
   Genes: Salmonellentericaenterica_010200009781

105. isotetradecanoyl-CDPdiacylglycerolsn-glycerol-3-phosphate 3-phosphatidyltransferase (PGSAI14), EC 2.7.8.5
   CDP-1,2-diisotetradecanoylglycerol (12-methyl-tridecanoyl, iso-C14) + Glycerol 3-phosphate -> CMP + H+ + Phosphatidylglycerophosphate (12-methyltridecanoyl, iso-C14)  (cytosol)
   Genes: Salmonellentericaenterica_010200002491

106. isotetradecanoyl-Phosphatidylglycerophosphate phosphohydrolase (PGPPI14), EC 3.1.3.27
   H2O + Phosphatidylglycerophosphate (12-methyltridecanoyl, iso-C14) -> Phosphatidylglycerol (12-methyltridecanoyl, iso-C14) + phosphate  (cytosol)
   Genes: Salmonellentericaenterica_010200006996 or Salmonellentericaenterica_010200007506

107. isotetradecanoyl-CDPdiacylglycerol-serine O-phosphatidyltransferase (PSSAI14), EC 2.7.8.8
   CDP-1,2-diisotetradecanoylglycerol (12-methyl-tridecanoyl, iso-C14) + L-serine -> CMP + H+ + Phosphatidylserine (12-methyl-tridecanoyl, iso-C14)  (cytosol)
   Genes: Salmonellentericaenterica_010200008718

108. isotetradecanoyl-phosphatidylserine decarboxylase (PSDI14), EC 4.1.1.65
   H+ + Phosphatidylserine (12-methyl-tridecanoyl, iso-C14) -> CO2 + Phosphatidylethanolamine (12-methyl-tridecanoyl, iso-C14)  (cytosol)
   Genes: Salmonellentericaenterica_010200025258

109. isopentadecanoyl-glycerol-3-phosphate O-acyltransferase (G3PATI15), EC 2.3.1.15
   Glycerol 3-phosphate + H+ + fa3coa,Iso-C15:0 CoA Isopentadecanoyl-CoA -> 1-isopentadecanoyl-sn-glycerol 3-phosphate (13-methyl-tetradecanoyl, iso-C15) + CoA  (cytosol)
   Genes: Salmonellentericaenterica_010200023539 and Salmonellentericaenterica_010200015891

110. isopentadecanoyl-1-acylglycerol-3-phosphate O-acyltransferase (ACOAAGPATI15), EC 2.3.1.51
   1-isopentadecanoyl-sn-glycerol 3-phosphate (13-methyl-tetradecanoyl, iso-C15) + fa3coa,Iso-C15:0 CoA Isopentadecanoyl-CoA -> CoA + H+ + 1,2-diisopentadecanoyl-sn-glycerol 3-phosphate (13-methyl-tetradecanoyl, iso-C15)  (cytosol)
   Genes: Salmonellentericaenterica_010200016071

111. isopentadecanoyl-phosphatidate cytidylyltransferase (DASYNI15), EC 2.7.7.41
   CTP + H+ + 1,2-diisopentadecanoyl-sn-glycerol 3-phosphate (13-methyl-tetradecanoyl, iso-C15) -> CDP-1,2-diisopentadecanoylglycerol (13-methyl-tetradecanoyl, iso-C15) + Diphosphate  (cytosol)
   Genes: Salmonellentericaenterica_010200009781

112. isopentadecanoyl-CDPdiacylglycerolsn-glycerol-3-phosphate 3-phosphatidyltransferase (PGSAI15), EC 2.7.8.5
   CDP-1,2-diisopentadecanoylglycerol (13-methyl-tetradecanoyl, iso-C15) + Glycerol 3-phosphate -> CMP + H+ + Phosphatidylglycerophosphate (13-methyltetradecanoyl, iso-C15)  (cytosol)
   Genes: Salmonellentericaenterica_010200002491

113. isopentadecanoyl-Phosphatidylglycerophosphate phosphohydrolase (PGPPI15), EC 3.1.3.27
   H2O + Phosphatidylglycerophosphate (13-methyltetradecanoyl, iso-C15) -> Phosphatidylglycerol (13-methyltetradecanoyl, iso-C15) + phosphate  (cytosol)
   Genes: Salmonellentericaenterica_010200006996 or Salmonellentericaenterica_010200007506

114. isopentadecanoyl-CDPdiacylglycerol-serine O-phosphatidyltransferase (PSSAI15), EC 2.7.8.8
   CDP-1,2-diisopentadecanoylglycerol (13-methyl-tetradecanoyl, iso-C15) + L-serine -> CMP + H+ + Phosphatidylserine (13-methyl-tetradecanoyl, iso-C15)  (cytosol)
   Genes: Salmonellentericaenterica_010200008718

115. isopentadecanoyl-phosphatidylserine decarboxylase (PSDI15), EC 4.1.1.65
   H+ + Phosphatidylserine (13-methyl-tetradecanoyl, iso-C15) -> CO2 + Phosphatidylethanolamine (13-methyl-tetradecanoyl, iso-C15)  (cytosol)
   Genes: Salmonellentericaenterica_010200025258

116. isohexadecanoyl-glycerol-3-phosphate O-acyltransferase (G3PATI16), EC 2.3.1.15
   Glycerol 3-phosphate + H+ + fa6coa,Iso-C16:0 CoA Isohexadecanoyl-CoA -> 1-isohexadecanoyl-sn-glycerol 3-phosphate (14-methyl-pentadecanoyl, iso-C16) + CoA  (cytosol)
   Genes: Salmonellentericaenterica_010200015891 and Salmonellentericaenterica_010200023539

117. isohexadecanoyl-1-acylglycerol-3-phosphate O-acyltransferase (ACOAAGPATI16), EC 2.3.1.51
   1-isohexadecanoyl-sn-glycerol 3-phosphate (14-methyl-pentadecanoyl, iso-C16) + fa6coa,Iso-C16:0 CoA Isohexadecanoyl-CoA -> CoA + H+ + 1,2-diisohexadecanoyl-sn-glycerol 3-phosphate (14-methyl-pentadecanoyl, iso-C16)  (cytosol)
   Genes: Salmonellentericaenterica_010200016071

118. isohexadecanoyl-phosphatidate cytidylyltransferase (DASYNI16), EC 2.7.7.41
   CTP + H+ + 1,2-diisohexadecanoyl-sn-glycerol 3-phosphate (14-methyl-pentadecanoyl, iso-C16) -> CDP-1,2-diisohexadecanoylglycerol (14-methyl-pentadecanoyl, iso-C16) + Diphosphate  (cytosol)
   Genes: Salmonellentericaenterica_010200009781

119. isohexadecanoyl-CDPdiacylglycerolsn-glycerol-3-phosphate 3-phosphatidyltransferase (PGSAI16), EC 2.7.8.5
   CDP-1,2-diisohexadecanoylglycerol (14-methyl-pentadecanoyl, iso-C16) + Glycerol 3-phosphate -> CMP + H+ + Phosphatidylglycerophosphate (14-methylpentadecanoyl, iso-C16)  (cytosol)
   Genes: Salmonellentericaenterica_010200002491

120. isohexadecanoyl-Phosphatidylglycerophosphate phosphohydrolase (PGPPI16), EC 3.1.3.27
   H2O + Phosphatidylglycerophosphate (14-methylpentadecanoyl, iso-C16) -> Phosphatidylglycerol (14-methylpentadecanoyl, iso-C16) + phosphate  (cytosol)
   Genes: Salmonellentericaenterica_010200006996 or Salmonellentericaenterica_010200007506

121. isohexadecanoyl-CDPdiacylglycerol-serine O-phosphatidyltransferase (PSSAI16), EC 2.7.8.8
   CDP-1,2-diisohexadecanoylglycerol (14-methyl-pentadecanoyl, iso-C16) + L-serine -> CMP + H+ + Phosphatidylserine (14-methyl-pentadecanoyl, iso-C16)  (cytosol)
   Genes: Salmonellentericaenterica_010200008718

122. isohexadecanoyl-phosphatidylserine decarboxylase (PSDI16), EC 4.1.1.65
   H+ + Phosphatidylserine (14-methyl-pentadecanoyl, iso-C16) -> CO2 + Phosphatidylethanolamine (14-methyl-pentadecanoyl, iso-C16)  (cytosol)
   Genes: Salmonellentericaenterica_010200025258

123. isoheptadecanoyl-glycerol-3-phosphate O-acyltransferase (G3PATI17), EC 2.3.1.15
   Glycerol 3-phosphate + fa11coa, Iso-C17:0 CoA Isoheptadecanoyl-CoA -> 1-isoheptadecanoyl-sn-glycerol 3-phosphate (15-methyl-hexadecanoyl, iso-C17) + CoA  (cytosol)
   Genes: Salmonellentericaenterica_010200023539 and Salmonellentericaenterica_010200015891

124. isoheptadecanoyl-1-acylglycerol-3-phosphate O-acyltransferase (ACOAAGPATI17), EC 2.3.1.51
   1-isoheptadecanoyl-sn-glycerol 3-phosphate (15-methyl-hexadecanoyl, iso-C17) + fa11coa, Iso-C17:0 CoA Isoheptadecanoyl-CoA -> CoA + 1,2-diisoheptadecanoyl-sn-glycerol 3-phosphate (15-methyl-hexadecanoyl, iso-C17)  (cytosol)
   Genes: Salmonellentericaenterica_010200016071

125. isoheptadecanoyl-phosphatidate cytidylyltransferase (DASYNI17), EC 2.7.7.41
   CTP + H+ + 1,2-diisoheptadecanoyl-sn-glycerol 3-phosphate (15-methyl-hexadecanoyl, iso-C17) -> CDP-1,2-diisoheptadecanoylglycerol (15-methyl-hexadecanoyl, iso-C17) + Diphosphate  (cytosol)
   Genes: Salmonellentericaenterica_010200009781

126. isoheptadecanoyl-CDPdiacylglycerolsn-glycerol-3-phosphate 3-phosphatidyltransferase (PGSAI17), EC 2.7.8.5
   CDP-1,2-diisoheptadecanoylglycerol (15-methyl-hexadecanoyl, iso-C17) + Glycerol 3-phosphate -> CMP + H+ + Phosphatidylglycerophosphate (15-methyl-hexadecanoyl, iso-C17)  (cytosol)
   Genes: Salmonellentericaenterica_010200002491

127. isoheptadecanoyl-Phosphatidylglycerophosphate phosphohydrolase (PGPPI17), EC 3.1.3.27
   H2O + Phosphatidylglycerophosphate (15-methyl-hexadecanoyl, iso-C17) -> Phosphatidylglycerol (15-methyl-hexadecanoyl, iso-C17) + phosphate  (cytosol)
   Genes: Salmonellentericaenterica_010200006996 or Salmonellentericaenterica_010200007506

128. isoheptadecanoyl-CDPdiacylglycerol-serine O-phosphatidyltransferase (PSSAI17), EC 2.7.8.8
   CDP-1,2-diisoheptadecanoylglycerol (15-methyl-hexadecanoyl, iso-C17) + L-serine -> CMP + H+ + Phosphatidylserine (15-methyl-hexadecanoyl, iso-C17)  (cytosol)
   Genes: Salmonellentericaenterica_010200008718

129. isoheptadecanoyl-phosphatidylserine decarboxylase (PSDI17), EC 4.1.1.65
   H+ + Phosphatidylserine (15-methyl-hexadecanoyl, iso-C17) -> CO2 + Phosphatidylethanolamine (15-methyl-hexadecanoyl, iso-C17)  (cytosol)
   Genes: Salmonellentericaenterica_010200025258

130. Glycerol-3-Phosphate Dehydrogenase (NAD) (G3PD1), EC 1.1.1.94
   Glycerol 3-phosphate + NAD+ <-> Dihydroxyacetone phosphate + H+ + NADH  (cytosol)
   Genes: Salmonellentericaenterica_010200002971

131. glycerol-3-phosphate dehydrogenase (NADP) (G3PD2), EC 1.1.1.94
   Glycerol 3-phosphate + NADP+ -> Dihydroxyacetone phosphate + H+ + NADPH  (cytosol)
   Genes: Salmonellentericaenterica_010200002971

132. glycerol-3-phosphate dehydrogenase (ubiquinone-8) (G3PD5), EC 1.1.99.5
   Glycerol 3-phosphate + Ubiquinone-8 -> Dihydroxyacetone phosphate + Ubiquinol-8  (cytosol)
   Genes: Salmonellentericaenterica_010200022209 or (Salmonellentericaenterica_010200023779 and Salmonellentericaenterica_010200023774)

133. glycerol-3-phosphate dehydrogenase (menaquinone-8) (G3PD6), EC 1.1.99.5
   Glycerol 3-phosphate + Menaquinone 8 -> Dihydroxyacetone phosphate + Menaquinol 8  (cytosol)
   Genes: Salmonellentericaenterica_010200022209 or (Salmonellentericaenterica_010200023779 and Salmonellentericaenterica_010200023774)

134. glycerol-3-phosphate dehydrogenase (demethylmenaquinone-8) (G3PD7), EC 1.1.99.5
   2-Demethylmenaquinone 8 + Glycerol 3-phosphate -> 2-Demethylmenaquinol 8 + Dihydroxyacetone phosphate  (cytosol)
   Genes: Salmonellentericaenterica_010200022209 or (Salmonellentericaenterica_010200023774 and Salmonellentericaenterica_010200023779)

135. glycerol 3 phosphate dehydrogenase FAD irreversible (G3PD8i)
   FAD + Glycerol 3-phosphate -> Dihydroxyacetone phosphate + FADH2  (cytosol)
   Genes: Salmonellentericaenterica_010200023779 or Salmonellentericaenterica_010200022209 or Salmonellentericaenterica_010200023774

136. Phosphatidylserine syntase (n-C14:0) (PSSA140), EC 2.7.8.8
   CDP-1,2-ditetradecanoylglycerol + L-serine -> CMP + H+ + phosphatidylserine (ditetradecanoyl, n-C14:0)  (cytosol)
   Genes: Salmonellentericaenterica_010200008718

137. Phosphatidylserine decarboxylase (n-C14:0) (PSD140), EC 4.1.1.65
   H+ + phosphatidylserine (ditetradecanoyl, n-C14:0) -> CO2 + phosphatidylethanolamine (ditetradecanoyl, n-C14:0)  (cytosol)
   Genes: Salmonellentericaenterica_010200025258

138. 6-carboxyhexanoate-CoA ligase (CHCOAL), EC 6.2.1.14
   ATP + CoA + Pimelate -> AMP + Pimeloyl-CoA + Diphosphate  (cytosol)

139. diacylglycerol kinase (n-C12:0) (DAGK120), EC 2.7.1.107
   1,2-Diacyl-sn-glycerol (didodecanoyl, n-C12:0) + ATP -> ADP + H+ + 1,2-didodecanoyl-sn-glycerol 3-phosphate  (cytosol)
   Genes: Salmonellentericaenterica_010200005536

140. diacylglycerol kinase (n-C14:0) (DAGK140), EC 2.7.1.107
   1,2-Diacyl-sn-glycerol (ditetradecanoyl, n-C14:0) + ATP -> ADP + H+ + 1,2-ditetradecanoyl-sn-glycerol 3-phosphate  (cytosol)
   Genes: Salmonellentericaenterica_010200005536

141. diacylglycerol kinase (n-C14:1) (DAGK141), EC 2.7.1.107
   1,2-Diacyl-sn-glycerol (ditetradec-7-enoyl, n-C14:1) + ATP -> ADP + H+ + 1,2-ditetradec-7-enoyl-sn-glycerol 3-phosphate  (cytosol)
   Genes: Salmonellentericaenterica_010200005536

142. diacylglycerol kinase (n-C16:0) (DAGK160), EC 2.7.1.107
   1,2-Diacyl-sn-glycerol (dihexadecanoyl, n-C16:0) + ATP -> ADP + H+ + 1,2-dihexadecanoyl-sn-glycerol 3-phosphate  (cytosol)
   Genes: Salmonellentericaenterica_010200005536

143. diacylglycerol kinase (n-C16:1) (DAGK161), EC 2.7.1.107
   1,2-Diacyl-sn-glycerol (dihexadec-9-enoyl, n-C16:1) + ATP -> ADP + H+ + 1,2-dihexadec-9-enoyl-sn-glycerol 3-phosphate  (cytosol)
   Genes: Salmonellentericaenterica_010200005536

144. diacylglycerol kinase (n-C18:0) (DAGK180), EC 2.7.1.107
   1,2-Diacyl-sn-glycerol (dioctadecanoyl, n-C18:0) + ATP -> ADP + H+ + 1,2-dioctadecanoyl-sn-glycerol 3-phosphate  (cytosol)
   Genes: Salmonellentericaenterica_010200005536

145. diacylglycerol kinase (n-C18:1) (DAGK181), EC 2.7.1.107
   1,2-Diacyl-sn-glycerol (dioctadec-11-enoyl, n-C18:1) + ATP -> ADP + H+ + 1,2-dioctadec-11-enoyl-sn-glycerol 3-phosphate  (cytosol)
   Genes: Salmonellentericaenterica_010200005536

146. Glycerophosphodiester Phosphodiesterase (Glycerophosphocholine) (GPDDA1), EC 3.1.4.2, 3.1.4.46
   sn-Glycero-3-phosphocholine + H2O -> Choline + Glycerol 3-phosphate + H+  (cytosol)
   Genes: Salmonellentericaenterica_010200015566 or Salmonellentericaenterica_010200005756

147. anteisoheptadecanoyl-Diacylglycerol kinase (IAHDGK), EC 2.7.1.107
   1,2-Dianteisoheptadecanoyl-sn-glycerol + ATP -> ADP + H+ + 1,2-dianteisoheptadecanoyl-sn-glycerol 3-phosphate (14-methyl-hexadecanoyl, anteiso-C17)  (cytosol)
   Genes: Salmonellentericaenterica_010200005536

148. anteisopentadecanoyl-Diacylglycerol kinase (IAPDGK), EC 2.7.1.107
   1,2-Dianteisopentadecanoyl-sn-glycerol + ATP -> ADP + H+ + 1,2-dianteisopentadecanoyl-sn-glycerol 3-phosphate (12-methyl-tetradecanoyl, anteiso-C15)  (cytosol)
   Genes: Salmonellentericaenterica_010200005536

149. isoheptadecanoyl-Diacylglycerol kinase (IHDGK), EC 2.7.1.107
   1,2-Diisoheptadecanoyl-sn-glycerol + ATP -> ADP + H+ + 1,2-diisoheptadecanoyl-sn-glycerol 3-phosphate (15-methyl-hexadecanoyl, iso-C17)  (cytosol)
   Genes: Salmonellentericaenterica_010200005536

150. isohexadecanoyl-Diacylglycerol kinase (IHXDGK), EC 2.7.1.107
   1,2-Diisohexadecanoyl-sn-glycerol + ATP -> ADP + H+ + 1,2-diisohexadecanoyl-sn-glycerol 3-phosphate (14-methyl-pentadecanoyl, iso-C16)  (cytosol)
   Genes: Salmonellentericaenterica_010200005536

151. isopentadecanoyl-Diacylglycerol kinase (IPDGK), EC 2.7.1.107
   1,2-Diisopentadecanoyl-sn-glycerol + ATP -> ADP + H+ + 1,2-diisopentadecanoyl-sn-glycerol 3-phosphate (13-methyl-tetradecanoyl, iso-C15)  (cytosol)
   Genes: Salmonellentericaenterica_010200005536

152. isotetradecanoyl-Diacylglycerol kinase (ITDGK), EC 2.7.1.107
   1,2-Diisotetradecanoyl-sn-glycerol + ATP -> ADP + H+ + 1,2-diisotetradecanoyl-sn-glycerol 3-phosphate (12-methyl-tridecanoyl, iso-C14)  (cytosol)
   Genes: Salmonellentericaenterica_010200005536

153. Lysophospholipase L1 (2-acylglycerophosphoethanolamine, n-C12:0) (LPLIPAL1E120), EC 3.1.1.5
   1-Acyl-sn-glycero-3-phosphoethanolamine (n-C12:0) + H2O -> laurate + sn-Glycero-3-phosphoethanolamine + H+  (cytosol)
   Genes: Salmonellentericaenterica_010200019541

154. Glycerophosphodiester phosphodiesterase (Glycerophosphoethanolamine) (GPDDA2), EC 3.1.4.46
   sn-Glycero-3-phosphoethanolamine + H2O -> Ethanolamine + Glycerol 3-phosphate + H+  (cytosol)
   Genes: Salmonellentericaenterica_010200015566 or Salmonellentericaenterica_010200005756

155. Lysophospholipase L1 (2-acylglycerophosphoethanolamine, n-C14:0) (LPLIPAL1E140), EC 3.1.1.5
   1-Acyl-sn-glycero-3-phosphoethanolamine (n-C14:0) + H2O -> sn-Glycero-3-phosphoethanolamine + H+ + tetradecanoate (n-C14:0)  (cytosol)
   Genes: Salmonellentericaenterica_010200019541

156. Lysophospholipase L1 (2-acylglycerophosphoethanolamine, n-C14:1) (LPLIPAL1E141), EC 3.1.1.5
   1-Acyl-sn-glycero-3-phosphoethanolamine (n-C14:1) + H2O -> sn-Glycero-3-phosphoethanolamine + H+ + tetradecenoate (n-C14:1)  (cytosol)
   Genes: Salmonellentericaenterica_010200019541

157. Lysophospholipase L1 (2-acylglycerophosphoethanolamine, n-C16:0) (LPLIPAL1E160), EC 3.1.1.5
   1-Acyl-sn-glycero-3-phosphoethanolamine (n-C16:0) + H2O -> sn-Glycero-3-phosphoethanolamine + H+ + Hexadecanoate (n-C16:0)  (cytosol)
   Genes: Salmonellentericaenterica_010200019541

158. Lysophospholipase L1 (2-acylglycerophosphoethanolamine, n-C16:1) (LPLIPAL1E161), EC 3.1.1.5
   1-Acyl-sn-glycero-3-phosphoethanolamine (n-C16:1) + H2O -> sn-Glycero-3-phosphoethanolamine + H+ + Hexadecenoate (n-C16:1)  (cytosol)
   Genes: Salmonellentericaenterica_010200019541

159. Lysophospholipase L1 (2-acylglycerophosphoethanolamine, n-C18:0) (LPLIPAL1E180), EC 3.1.1.5
   1-Acyl-sn-glycero-3-phosphoethanolamine (n-C18:0) + H2O -> sn-Glycero-3-phosphoethanolamine + H+ + octadecanoate (n-C18:0)  (cytosol)
   Genes: Salmonellentericaenterica_010200019541

160. Lysophospholipase L1 (2-acylglycerophosphoethanolamine, n-C18:1) (LPLIPAL1E181), EC 3.1.1.5
   1-Acyl-sn-glycero-3-phosphoethanolamine (n-C18:1) + H2O -> sn-Glycero-3-phosphoethanolamine + H+ + octadecenoate (n-C18:1)  (cytosol)
   Genes: Salmonellentericaenterica_010200019541

161. Lysophospholipase L1 (2-acylglycerophosphoglycerol, n-C12:0) (LPLIPAL1G120), EC 3.1.1.5
   1-Acyl-sn-glycero-3-phosphoglycerol (n-C12:0) + H2O -> laurate + Glycerophosphoglycerol + H+  (cytosol)
   Genes: Salmonellentericaenterica_010200019541

162. Glycerophosphodiester phosphodiesterase (Glycerophosphoglycerol) (GPDDA4), EC 3.1.4.46
   Glycerophosphoglycerol + H2O -> Glycerol 3-phosphate + Glycerol + H+  (cytosol)
   Genes: Salmonellentericaenterica_010200015566 or Salmonellentericaenterica_010200005756

163. Lysophospholipase L1 (2-acylglycerophosphoglycerol, n-C14:0) (LPLIPAL1G140), EC 3.1.1.5
   1-Acyl-sn-glycero-3-phosphoglycerol (n-C14:0) + H2O -> Glycerophosphoglycerol + H+ + tetradecanoate (n-C14:0)  (cytosol)
   Genes: Salmonellentericaenterica_010200019541

164. Lysophospholipase L1 (2-acylglycerophosphoglycerol, n-C14:1) (LPLIPAL1G141), EC 3.1.1.5
   1-Acyl-sn-glycero-3-phosphoglycerol (n-C14:1) + H2O -> Glycerophosphoglycerol + H+ + tetradecenoate (n-C14:1)  (cytosol)
   Genes: Salmonellentericaenterica_010200019541

165. Lysophospholipase L1 (2-acylglycerophosphoglycerol, n-C16:0) (LPLIPAL1G160), EC 3.1.1.5
   1-Acyl-sn-glycero-3-phosphoglycerol (n-C16:0) + H2O -> Glycerophosphoglycerol + H+ + Hexadecanoate (n-C16:0)  (cytosol)
   Genes: Salmonellentericaenterica_010200019541

166. Lysophospholipase L1 (2-acylglycerophosphoglycerol, n-C16:1) (LPLIPAL1G161), EC 3.1.1.5
   1-Acyl-sn-glycero-3-phosphoglycerol (n-C16:1) + H2O -> Glycerophosphoglycerol + H+ + Hexadecenoate (n-C16:1)  (cytosol)
   Genes: Salmonellentericaenterica_010200019541

167. Lysophospholipase L1 (2-acylglycerophosphoglycerol, n-C18:0) (LPLIPAL1G180), EC 3.1.1.5
   1-Acyl-sn-glycero-3-phosphoglycerol (n-C18:0) + H2O -> Glycerophosphoglycerol + H+ + octadecanoate (n-C18:0)  (cytosol)
   Genes: Salmonellentericaenterica_010200019541

168. Lysophospholipase L1 (2-acylglycerophosphoglycerol, n-C18:1) (LPLIPAL1G181), EC 3.1.1.5
   1-Acyl-sn-glycero-3-phosphoglycerol (n-C18:1) + H2O -> Glycerophosphoglycerol + H+ + octadecenoate (n-C18:1)  (cytosol)
   Genes: Salmonellentericaenterica_010200019541

169. Lysophospholipase L2 (2-acylglycerophosphotidate, n-C12:0) (LPLIPAL2A120), EC 3.1.1.5
   2-dodecanoyl-sn-glycerol 3-phosphate + H2O -> laurate + Glycerol 3-phosphate + 2 H+  (cytosol)
   Genes: Salmonellentericaenterica_010200019541

170. Lysophospholipase L2 (2-acylglycerophosphotidate, n-C14:0) (LPLIPAL2A140), EC 3.1.1.5
   2-tetradecanoyl-sn-glycerol 3-phosphate + H2O -> Glycerol 3-phosphate + 2 H+ + tetradecanoate (n-C14:0)  (cytosol)
   Genes: Salmonellentericaenterica_010200019541

171. Lysophospholipase L2 (2-acylglycerophosphotidate, n-C14:1) (LPLIPAL2A141), EC 3.1.1.5
   2-tetradec-7-enoyl-sn-glycerol 3-phosphate + H2O -> Glycerol 3-phosphate + 2 H+ + tetradecenoate (n-C14:1)  (cytosol)
   Genes: Salmonellentericaenterica_010200019541

172. Lysophospholipase L2 (2-acylglycerophosphotidate, n-C16:0) (LPLIPAL2A160), EC 3.1.1.5
   2-hexadecanoyl-sn-glycerol 3-phosphate + H2O -> Glycerol 3-phosphate + 2 H+ + Hexadecanoate (n-C16:0)  (cytosol)
   Genes: Salmonellentericaenterica_010200019541

173. Lysophospholipase L2 (2-acylglycerophosphotidate, n-C16:1) (LPLIPAL2A161), EC 3.1.1.5
   2-hexadec-9-enoyl-sn-glycerol 3-phosphate + H2O -> Glycerol 3-phosphate + 2 H+ + Hexadecenoate (n-C16:1)  (cytosol)
   Genes: Salmonellentericaenterica_010200019541

174. Lysophospholipase L2 (2-acylglycerophosphotidate, n-C18:0) (LPLIPAL2A180), EC 3.1.1.5
   2-octadecanoyl-sn-glycerol 3-phosphate + H2O -> Glycerol 3-phosphate + 2 H+ + octadecanoate (n-C18:0)  (cytosol)
   Genes: Salmonellentericaenterica_010200019541

175. Lysophospholipase L2 (2-acylglycerophosphotidate, n-C18:1) (LPLIPAL2A181), EC 3.1.1.5
   2-octadec-11-enoyl-sn-glycerol 3-phosphate + H2O -> Glycerol 3-phosphate + 2 H+ + octadecenoate (n-C18:1)  (cytosol)
   Genes: Salmonellentericaenterica_010200019541

176. Lysophospholipase L2 (2-acylglycerophosphoethanolamine, n-C12:0) (LPLIPAL2E120), EC 3.1.1.5
   2-Acyl-sn-glycero-3-phosphoethanolamine (n-C12:0) + H2O -> laurate + sn-Glycero-3-phosphoethanolamine + H+  (cytosol)
   Genes: Salmonellentericaenterica_010200019541

177. Lysophospholipase L2 (2-acylglycerophosphoethanolamine, n-C14:0) (LPLIPAL2E140), EC 3.1.1.5
   2-Acyl-sn-glycero-3-phosphoethanolamine (n-C14:0) + H2O -> sn-Glycero-3-phosphoethanolamine + H+ + tetradecanoate (n-C14:0)  (cytosol)
   Genes: Salmonellentericaenterica_010200019541

178. Lysophospholipase L2 (2-acylglycerophosphoethanolamine, n-C14:1) (LPLIPAL2E141), EC 3.1.1.5
   2-Acyl-sn-glycero-3-phosphoethanolamine (n-C14:1) + H2O -> sn-Glycero-3-phosphoethanolamine + H+ + tetradecenoate (n-C14:1)  (cytosol)
   Genes: Salmonellentericaenterica_010200019541

179. Lysophospholipase L2 (2-acylglycerophosphoethanolamine, n-C16:0) (LPLIPAL2E160), EC 3.1.1.5
   2-Acyl-sn-glycero-3-phosphoethanolamine (n-C16:0) + H2O -> sn-Glycero-3-phosphoethanolamine + H+ + Hexadecanoate (n-C16:0)  (cytosol)
   Genes: Salmonellentericaenterica_010200019541

180. Lysophospholipase L2 (2-acylglycerophosphoethanolamine, n-C16:1) (LPLIPAL2E161), EC 3.1.1.5
   2-Acyl-sn-glycero-3-phosphoethanolamine (n-C16:1) + H2O -> sn-Glycero-3-phosphoethanolamine + H+ + Hexadecenoate (n-C16:1)  (cytosol)
   Genes: Salmonellentericaenterica_010200019541

181. Lysophospholipase L2 (2-acylglycerophosphoethanolamine, n-C18:0) (LPLIPAL2E180), EC 3.1.1.5
   2-Acyl-sn-glycero-3-phosphoethanolamine (n-C18:0) + H2O -> sn-Glycero-3-phosphoethanolamine + H+ + octadecanoate (n-C18:0)  (cytosol)
   Genes: Salmonellentericaenterica_010200019541

182. Lysophospholipase L2 (2-acylglycerophosphoethanolamine, n-C18:1) (LPLIPAL2E181), EC 3.1.1.5
   2-Acyl-sn-glycero-3-phosphoethanolamine (n-C18:1) + H2O -> sn-Glycero-3-phosphoethanolamine + H+ + octadecenoate (n-C18:1)  (cytosol)
   Genes: Salmonellentericaenterica_010200019541

183. Lysophospholipase L2 (2-acylglycerophosphoglycerol, n-C12:0) (LPLIPAL2G120), EC 3.1.1.5
   2-Acyl-sn-glycero-3-phosphoglycerol (n-C12:0) + H2O -> laurate + Glycerophosphoglycerol + H+  (cytosol)
   Genes: Salmonellentericaenterica_010200019541

184. Lysophospholipase L2 (2-acylglycerophosphoglycerol, n-C14:0) (LPLIPAL2G140), EC 3.1.1.5
   2-Acyl-sn-glycero-3-phosphoglycerol (n-C14:0) + H2O -> Glycerophosphoglycerol + H+ + tetradecanoate (n-C14:0)  (cytosol)
   Genes: Salmonellentericaenterica_010200019541

185. Lysophospholipase L2 (2-acylglycerophosphoglycerol, n-C14:1) (LPLIPAL2G141), EC 3.1.1.5
   2-Acyl-sn-glycero-3-phosphoglycerol (n-C14:1) + H2O -> Glycerophosphoglycerol + H+ + tetradecenoate (n-C14:1)  (cytosol)
   Genes: Salmonellentericaenterica_010200019541

186. Lysophospholipase L2 (2-acylglycerophosphoglycerol, n-C16:0) (LPLIPAL2G160), EC 3.1.1.5
   2-Acyl-sn-glycero-3-phosphoglycerol (n-C16:0) + H2O -> Glycerophosphoglycerol + H+ + Hexadecanoate (n-C16:0)  (cytosol)
   Genes: Salmonellentericaenterica_010200019541

187. Lysophospholipase L2 (2-acylglycerophosphoglycerol, n-C16:1) (LPLIPAL2G161), EC 3.1.1.5
   2-Acyl-sn-glycero-3-phosphoglycerol (n-C16:1) + H2O -> Glycerophosphoglycerol + H+ + Hexadecenoate (n-C16:1)  (cytosol)
   Genes: Salmonellentericaenterica_010200019541

188. Lysophospholipase L2 (2-acylglycerophosphoglycerol, n-C18:0) (LPLIPAL2G180), EC 3.1.1.5
   2-Acyl-sn-glycero-3-phosphoglycerol (n-C18:0) + H2O -> Glycerophosphoglycerol + H+ + octadecanoate (n-C18:0)  (cytosol)
   Genes: Salmonellentericaenterica_010200019541

189. Lysophospholipase L2 (2-acylglycerophosphoglycerol, n-C18:1) (LPLIPAL2G181), EC 3.1.1.5
   2-Acyl-sn-glycero-3-phosphoglycerol (n-C18:1) + H2O -> Glycerophosphoglycerol + H+ + octadecenoate (n-C18:1)  (cytosol)
   Genes: Salmonellentericaenterica_010200019541